Lipopolysaccharide biosynthesis in Bifidobacterium scardovii JCM 12489 = DSM 13734
Subsystem of KBase model GCF_001042635.1, a genome-scale metabolic model of Bifidobacterium scardovii JCM 12489 = DSM 13734. It holds 16 reactions.
The model file names no subsystems; reactions are grouped by the subsystem or pathway that their identifiers have in BiGG, VMH, KEGG or MetaCyc, so a group may be only a fragment of its pathway.

1. (R)-3-Hydroxytetradecanoly-[acyl-carrier-protein]:UDP-N-acetyl-glucosamine 3-O-(3-hydroxytetradecanoyl)transferase (rxn06729_c0), EC 2.3.1.129
   UDP-N-acetylglucosamine + H+ + HMA -> UDP-3-O-(beta-hydroxymyristoyl)-N-acetylglucosamine + ACP  (cytosol)

2. UDP-3-O-[(3R)-3-hydroxymyristoyl]-N-acetylglucosamine amidohydrolase (rxn03146_c0), EC 3.5.1.108
   H2O + UDP-3-O-(beta-hydroxymyristoyl)-N-acetylglucosamine -> Acetate + UDP-3-O-(beta-hydroxymyristoyl)-D-glucosamine  (cytosol)

3. (3R)-3-hydroxymyristoyl-[acyl-carrier protein]:UDP-3-O-[(3R)-3-hydroxymyristoyl]-alpha-D-glucosamine N-acetyltransferase (rxn06723_c0), EC 2.3.1.191
   UDP-3-O-(beta-hydroxymyristoyl)-D-glucosamine + HMA -> UDP-2,3-bis(3-hydroxytetradecanoyl)glucosamine + ACP  (cytosol)

4. UDP-2,3-bis(3-hydroxytetradecanoyl)glucosamine:2,3-bis-(3-hydroxytetradecanoyl)-alpha-D-glucosaminyl-1-phosphate 2,3-bis(3-hydroxytetradecanoyl)-glucosaminyltransferase (rxn03159_c0), EC 2.4.1.182
   UDP-2,3-bis(3-hydroxytetradecanoyl)glucosamine + Lipid X -> UDP + Lipid A disaccharide  (cytosol)

5. ATP:2,3,2',3'-tetrakis(3-hydroxytetradecanoyl)-D-glucosaminyl-beta-D-1,6-glucosaminyl-alpha-phosphate 4-O'-phosphotransferase (rxn03181_c0), EC 2.7.1.130
   ATP + Lipid A disaccharide -> ADP + H+ + Lipid IV(A)  (cytosol)

6. CMP-3-deoxy-D-manno-oct-2-ulosonate:lipid IVA 3-deoxy-D-manno-oct-2-ulosonate transferase (rxn03182_c0), EC 2.4.99.12
   CMP-KDO + Lipid IV(A) -> CMP + H+ + KDO-lipid IV(A)  (cytosol)

7. CMP-3-deoxy-D-manno-oct-2-ulosonate:(KDO)-lipid IVA 3-deoxy-D-manno-oct-2-ulosonate transferase (rxn03439_c0), EC 2.4.99.13
   CMP-KDO + KDO-lipid IV(A) -> CMP + H+ + kdo2-lipid iva  (cytosol)

8. Endotoxin Synthesis (lauroyl transferase) (rxn06865_c0), EC 2.3.1.-, 2.3.1.241
   kdo2-lipid iva + Dodecanoyl-ACP -> Lauroyl-KDO2-lipid IV(A) + ACP  (cytosol)

9. Endotoxin Synthesis (myristoyl transferase) (rxn06848_c0), EC 2.3.1.-
   Lauroyl-KDO2-lipid IV(A) + Myristoyl-ACP -> kdo2-lipid a + ACP  (cytosol)

10. UDP-2,3-bis[(3R)-3-hydroxymyristoyl]-alpha-D-glucosamine 2,3-bis[(3R)-3-hydroxymyristoyl]-beta-D-glucosaminyl 1-phosphate phosphohydrolase (rxn03130_c0), EC 3.6.1.54
   H2O + UDP-2,3-bis(3-hydroxytetradecanoyl)glucosamine -> 2 H+ + UMP + Lipid X  (cytosol)

11. CTP:3-deoxy-D-manno-octulosonate cytidylyltransferase (rxn02405_c0), EC 2.7.7.38
   CTP + KDO -> PPi + H+ + CMP-KDO  (cytosol)

12. D-glycero-beta-D-manno-heptose-7-phosphate aldose-ketose-isomerase (rxn03917_c0), EC 5.3.1.28
   Sedoheptulose7-phosphate -> D-Glycero-D-manno-heptose7-phosphate  (cytosol)

13. ATP:D-glycero-beta-D-manno-heptose 7-phosphate 1-phosphotransferase (rxn03918_c0), EC 2.7.1.167
   ATP + D-Glycero-D-manno-heptose7-phosphate -> ADP + H+ + D-Glycero-D-manno-heptose1-7-bisphosphate  (cytosol)

14. D-glycero-beta-D-manno-heptose 1,7-bisphosphate 7-phosphohydrolase (rxn03919_c0), EC 3.1.3.82
   H2O + D-Glycero-D-manno-heptose1-7-bisphosphate -> Phosphate + D-Glycero-D-manno-heptose1-phosphate  (cytosol)

15. ATP:D-glycero-beta-D-manno-heptose 1-phosphate adenylyltransferase (rxn03916_c0), EC 2.7.7.70
   ATP + D-Glycero-D-manno-heptose1-phosphate -> PPi + ADP-D-glycero-D-manno-heptose  (cytosol)

16. ADP-D-glycero-D-manno-heptose 6-epimerase (rxn03511_c0), EC 5.1.3.20
   ADP-D-glycero-D-manno-heptose -> ADP-L-glycero-D-manno-heptose  (cytosol)